allOutput (diCenzo-GC/S_meliloti_pSymA_swapping): Exchange and demand reactions
Organism: an organism or community that the file does not name
292 reactions.

Boundary reactions, extracellular space, leaves the system: L-Valine; Ala-Leu; Thyminose; Gly-Cys; L-methionine R-oxide; Choline; Citrate; methanesulfonate; Gly-Tyr; L-Lysine; Fumarate; Spermidine; Sulfoacetate; L-Proline; Glycerol-3-phosphate; L-Histidine; Cys-Gly; ala-L-glu-L; L-Methionine; XAN; gly-asp-L; hexanesulfonate; H2S2O3; Ala-His; Gly-Leu; D-Ribose; L-Aspartate; ala-L-asp-L; D-Glucose; GLCN; Maltohexaose; Taurine; Ala-Gln; L-Isoleucine; L-Arabinose; BET; L-Leucine; HYXN; Fe(III)dicitrate; Phenylpropanoate; Isethionate; gly-glu-L; PPi; ethanesulfonate; Gly-Gln; gly-asn-L; Cd2+; Amylotriose; Cytosine; L-Methionine S-oxide; L-Cysteate; Hg2+; Ferrichrome; butanesulfonate; L-alanylglycine; MOPS; Nitrate; Gly-Met; Glycine; Uracil; Ornithine; L-Arginine; Xylose; Pb; Maltose; Gly-Phe; Urea; Putrescine; ala-L-Thr-L; D-Methionine; gly-pro-L; Allantoin; L-Glutamate; Nitrite; CO2; 4-Hydroxy-benzylalcohol; 5-Methylthioadenosine; L-Inositol; Molybdate; Phycite; Ribitol; L-Lyxitol; D-Proline; Ectoine; 5-Hydroxyectoine; L-Rhamnose; Malonate; Ciliatine; Stachydrine; N-Acetyl-D-glucosamine; D-Glucarate; Galactose; D-Alanine; TRHL; D-Mannose; Dulcose; D-Serine; Sorbitol; Glycerol; L-Fucose; Glucuronate; L-Lactate; Formate; D-Mannitol; D-glucose-6-phosphate; D-Galactono-1,4-lactone; Tween 20; D-Fructose; Acetate; Melibiose; Thymidine; L-Asparagine; D-Aspartate; Glucosaminate; 1,2-Propanediol; 2-Oxoglutarate; 2-Oxobutyrate; Methyl beta-D-galactoside; LACT; Lactulose; Sucrose; Uridine; L-Glutamine; meso-Tartrate; Glucose-1-phosphate; D-fructose-6-phosphate; Tween 80; 2-Hydroxybutyrate; b-Methyl-D-Glucoside; Deoxyadenosine; Adenosine; D-Threonine; Propionate; Mucic acid; Glycolate; Glyoxalate; CELB; Inosine; L-Serine; L-Threonine; L-Alanine; Acetoacetate; N-Acetyl-D-mannosamine; D-Malate; L-Malate; 4-Hydroxyphenylacetate; Tyramine; D-Psicose; L-Lyxose; Pyruvate.
Boundary reactions, extracellular space, leaves the system: D-Galacturonate; Phenethylamine; Aminoethanol; Chondroitin 6-sulfate; Dextrin; Gelatin; Glycogen; Inulin; Laminarin; Mannan; Pectin; N-Acetyl-D-chondrosamine; Neu5Ac; D-Allose; Amygdalin; D-Arabinose; D-Lyxitol; Ursin; D-Fucose; Gentiobiose; Lactitol dihydrate; Melezitose; a-Methyl-D-Glucoside; Palatinose; Melitose; Salicin; L-Sorbose; Stachyose; D-Tagatose; Xylitol; GABA; 5-Aminopentanoate; Butyrate; Decanoate; Hexanoate; Citraconate; Citramalate; GLUM; SALC; 4-Hydroxybenzoate; (R)-3-Hydroxybutanoate; 4-Hydroxybutanoate; 2-Oxovalerate; Itaconate; Oxalate; 3-Oxalomalate; Quinate; sebacate; Tartrate; Acetamide; N-Acetyl-L-glutamate; L-Homoserine; L-Phenylalanine; 5-Oxoproline; D-Carnitine; Carnitine; Sec-Butylamine; Octopamine; Glycerone; BDOH; ACTN; trans-4-Hydroxy-L-proline; cis-4-Hydroxy-D-proline; Gynesine; Biuret; L-Cysteine; L-Tryptophan; L-Tyrosine; D-Asparagine; D-Glutamate; D-Lysine; D-Valine; Citrulline; Hydroxylamine; Methanamine; Ethylamine; Agmatine; Histamine; Formamide; D-Chondrosamine; D-Mannosamine; Adenine; Cytidine; Guanine; Guanosine; Thymine; Xanthosine; Urate; (S)-2-Aminobutanoate; Epsilcapramine; met-L-ala-L; Homocitrate; Cbl; N2; Fixed ammonia; H2; Methane; Protocatechuate.
Boundary reactions, extracellular space, both ways: Mg; H+; fe3; K+; Zn2+; Phosphate; Sulfate; Mn2+; H2O; Na+; NH3; Succinate; Fe2+; Cl-; BIOT; Ca2+; Thiamin; Cu2+; Co2+; O2.
Boundary reactions, cytosol, leaves the system: glycogen(n-1); Biomass.
Boundary reactions, cytosol, both ways: Decanoate; tetradecenoate; tRNA-Glu; tRNA(Pro); tRNA(Ala); tRNA(Arg); tRNA(Asn); tRNA(Asp); tRNA(Cys); tRNA(Gln); tRNA(Gly); tRNA(His); tRNA(Ile); tRNA(Leu); tRNA(Lys); tRNA(Met); tRNA(Phe); tRNA(Ser); tRNA(Thr); tRNA(Trp); tRNA(Tyr); tRNA(Val).